Thiamine metabolism in Sinorhizobium meliloti 1021
Subsystem of Sinorhizobium_meliloti_1021_SEED_model (Unsaif/metabolic_modelling_advancements), a genome-scale metabolic model of Sinorhizobium meliloti 1021. It holds 7 reactions and 7 genes.
The model file names no subsystems; reactions are grouped by the subsystem or pathway that their identifiers have in BiGG, VMH, KEGG or MetaCyc, so a group may be only a fragment of its pathway.

1. 1-Deoxy-D-xylulose-5-phosphate pyruvate-lyase (carboxylating) (rxn03909_c0), EC 2.2.1.7
   Glyceraldehyde3 phosphate + H + Pyruvate -> 1 deoxy D xylulose5 phosphate + CO2  (cytosol)
   Genes: smc00972

2. glycine oxidase (rxn07295_c0), EC 1.4.3.19
   Glycine -> 3 H + Iminoglycine  (cytosol)
   Genes: smb20877 or smb20616

3. ATP:4-amino-5-hydroxymethyl-2-methylpyrimidine 5-phosphotransferase (rxn02484_c0), EC 2.7.1.49
   ATP + Toxopyrimidine <-> 4 Amino 5 phosphomethyl 2 methylpyrimidine + ADP  (cytosol)
   Genes: smb20962

4. ATP:4-amino-2-methyl-5-phosphomethylpyrimidine phosphotransferase (rxn03108_c0), EC 2.7.4.7
   ATP + 4 Amino 5 phosphomethyl 2 methylpyrimidine <-> 4 Amino 2 methyl 5 diphosphomethylpyrimidine + ADP  (cytosol)
   Genes: smb20962

5. 2-Methyl-4-amino-5-hydroxymethylpyrimidine-diphosphate:4-methyl-5- (rxn02305_c0), EC 2.5.1.3
   H + 4 Amino 2 methyl 5 diphosphomethylpyrimidine + 4 Methyl 5 2 phosphoethyl thiazole <-> Thiamine phosphate + PPi  (cytosol)
   Genes: smc03996 or smb20618

6. ATP:thiamin-phosphate phosphotransferase (rxn00438_c0), EC 2.7.4.16
   Thiamine phosphate + ATP -> ADP + TPP  (cytosol)
   Genes: unknown gene

7. ATP:thiamin pyrophosphotransferase (rxn00440_c0), EC 2.7.6.2
   ATP + Thiamin <-> AMP + TPP  (cytosol)
   Genes: smc03867

Genes: smc00972, smb20877, smb20616, smb20962, smc03996, smb20618, smc03867